One subsystem of Alcanivorax-pacificus (paromita98/RECONSTRUCTION-OF-GENOME-SCALE-METABOLIC-MODEL), a genome-scale metabolic model of Isoalcanivorax pacificus: 11 reactions and 9 genes.

reaction | equation | compartment | EC | gene rule | PMID
hydrogen-carbonate:L-glutamine amido-ligase (ADP-forming, carbamate-phosphorylating) | H2O + 2 ATP + L-Glutamine + H2CO3 => Phosphate + 2 H+ + 2 ADP + L-Glutamate + Carbamoylphosphate | cytosol | 6.3.5.5, 2.7.2.9 | NZ_CP004387_1_3713722_3710510 and NZ_CP004387_1_3714897_3713785 | -
Acetyl-CoA:L-glutamate N-acetyltransferase | L-Glutamate + Acetyl-CoA => H+ + CoA + N-Acetyl-L-glutamate | cytosol | 2.3.1.1 | NZ_CP004387_1_1036690_1037889 or NZ_CP004387_1_468251_466956 | -
ATP:N-acetyl-L-glutamate 5-phosphotransferase | ATP + N-Acetyl-L-glutamate <=> ADP + n-acetylglutamyl-phosphate | cytosol | 2.7.2.8 | NZ_CP004387_1_84049_83180 | -
N-acetyl-L-glutamate-5-semialdehyde:NADP+ 5-oxidoreductase (phosphrylating) | Phosphate + NADP + 2-Acetamido-5-oxopentanoate <=> H+ + NADPH + n-acetylglutamyl-phosphate | cytosol | 1.2.1.38 | NZ_CP004387_1_560732_561754 | -
N2-Acetyl-L-ornithine:2-oxoglutarate aminotransferase | 2-Oxoglutarate + N-Acetylornithine <=> L-Glutamate + 2-Acetamido-5-oxopentanoate | cytosol | 2.6.1.11, 2.6.1.69 | NZ_CP004387_1_770630_769395 | -
carbamoyl-phosphate:N2-acetyl-L-ornithine carbamoyltransferase | Carbamoylphosphate + N-Acetylornithine => Phosphate + H+ + N-Acetyl-L-citrulline | cytosol | 2.1.3.9 | - | -
N-acetyl-L-citrulline amidohydrolase | H2O + N-Acetyl-L-citrulline <=> Citrulline + Acetate | cytosol | 3.5.1.16 | - | -
N2-Acetyl-L-ornithine amidohydrolase | H2O + N-Acetylornithine <=> Acetate + Ornithine | cytosol | 3.5.1.16 | - | -
L-Citrulline:L-aspartate ligase (AMP-forming) | ATP + Citrulline + L-Aspartate => PPi + 2 H+ + AMP + L-Argininosuccinate | cytosol | 6.3.4.5 | NZ_CP004387_1_2711419_2710253 | -
2-(Nomega-L-arginino)succinate arginine-lyase (fumarate-forming) | L-Argininosuccinate <=> Fumarate + L-Arginine | cytosol | 4.3.2.1 | NZ_CP004387_1_266505_265165 | -
rxn07456 | NH3 + 2 ATP + H2CO3 => Phosphate + 2 H+ + 2 ADP + Carbamoylphosphate | cytosol | 6.3.5.5, 2.7.2.9 | NZ_CP004387_1_3713722_3710510 and NZ_CP004387_1_3714897_3713785 | -

Subsystem: L-arginine biosynthesis III (via N-acetyl-L-citrulline)